Carbohydrate Metabolism in an organism or community that the file does not name
Subsystem of SRR9221937.asm1 (Gibbons-Lab/2021_microbiome_course_data), a genome-scale metabolic model of an organism or community that the file does not name. It holds 7 reactions and 5 genes.
The model file names no subsystems; reactions are grouped by the subsystem or pathway that their identifiers have in BiGG, VMH, KEGG or MetaCyc, so a group may be only a fragment of its pathway.

reaction | equation | compartment | EC | gene rule | PMID
AMANK_1: N-acetyl-D-mannosamine kinase | N-Acetyl-D-mannosamine + ATP => N-Acetyl-D-mannosamine 6-phosphate + ADP + H+ | cytosol | - | k141_273_156 | -
GLCE: Alpha-D-Glucose 1-epimerase | D-Glucose <=> Beta-D-Glucose | cytosol | - | - | -
GLCBPP: ATP D-glucose 6-phosphotransferase | ATP + Beta-D-Glucose => ADP + Beta D glucose 6 phosphate + H+ | cytosol | - | k141_119_8 | -
GNK_1: Gluconokinase | ATP + D-Gluconate => 6-Phospho-D-gluconate + ADP + H+ | cytosol | - | k141_101_17 | -
HEX1_1: Hexokinase (D-glucose:ATP) | ATP + D-Glucose => ADP + D-Glucose 6-phosphate + H+ | cytosol | - | k141_119_8 | -
HEX7_1: Hexokinase (D-fructose:ATP) | ATP + D-Fructose => ADP + D-Fructose 6-phosphate + H+ | cytosol | - | k141_232_73 | -
RBK2: Ribokinase reversible | ATP + D-Ribose => ADP + Alpha-D-Ribose 5-phosphate + H+ | cytosol | - | k141_188_6 | -

Genes: k141_273_156, k141_119_8, k141_101_17, k141_232_73, k141_188_6